Aminobenzoate degradation in Leptospira interrogans serovar Copenhageni str. Fiocruz L1-130
Subsystem of 267671.5 (emmamglass/PATHGENN), a genome-scale metabolic model of Leptospira interrogans serovar Copenhageni str. Fiocruz L1-130. It holds 4 reactions and 8 genes.
The model file names no subsystems; reactions are grouped by the subsystem or pathway that their identifiers have in BiGG, VMH, KEGG or MetaCyc, so a group may be only a fragment of its pathway.
The model names genes by KEGG entries, such as lic:LIC_11615. These are probably homologs, not this organism's own genes.

reaction | equation | compartment | EC | gene rule | PMID
rxn00921_c: 4-Hydroxybenzoate Carboxy-Lyase (Phenol-Forming) | 4-Hydroxybenzoate + H+ → Phenol + CO2 | cytosol | 4.1.1.61 | lic:LIC_11615 or lil:LA_2335 or din:Selin_2041 | -
rxn03869_c: Acylamide aminohydrolase | Benzamide + H2O → NH3 + Benzoate | cytosol | 3.5.1.4 | fbt:D770_25305 or lic:LIC_12392 or lagg:B0E33_10030 | -
rxn27618_c: 4-Nitrophenylphosphatase | 4-Nitrophenyl phosphate + H2O ⇌ PNP + Phosphate | cytosol | 3.1.3.1, 3.1.3.2, 3.1.3.41 | got:AXE85_03695 | -
rxn01034_c: Benzoyl phosphate phosphohydrolase | Benzoyl phosphate + H2O → Phosphate + H+ + Benzoate | cytosol | 3.6.1.7 | lil:LA_3975 | -

Genes: lic:LIC_11615, lil:LA_2335, din:Selin_2041, fbt:D770_25305, lic:LIC_12392, lagg:B0E33_10030, got:AXE85_03695, lil:LA_3975